Pathway: Nucleotide metabolism - Parasedimentitalea psychrophila
KEGG pathway ppso01232
Organism: Parasedimentitalea psychrophila (Prokaryotes > Bacteria > Alphaproteobacteria > Parasedimentitalea)
Derived from the reference map by orthology, which does not show that the pathway is active here.
Class: Pathway map

[Guanine ribonucleotide biosynthesis, IMP => GDP,GTP (module M00050, complete in this genome)]
1. IMP => Xanthosine 5'-phosphate. IMP + NAD+ + H2O <=> Xanthosine 5'-phosphate + NADH + H+ (R01130, EC 1.1.1.205). Catalysed by IMP dehydrogenase: guaB (QPJ95_20455).
2. Xanthosine 5'-phosphate => GMP. ATP + Xanthosine 5'-phosphate + Ammonia <=> AMP + Diphosphate + GMP (R01230, EC 6.3.5.2). Catalysed by GMP synthase (glutamine-hydrolysing): guaA (QPJ95_20725). Alternatively: ATP + Xanthosine 5'-phosphate + L-Glutamine + H2O <=> AMP + Diphosphate + GMP + L-Glutamate (R01231, EC 6.3.5.2). Catalysed by GMP synthase (glutamine-hydrolysing): guaA.
3. GMP <=> GDP. ATP + GMP <=> ADP + GDP (R00332, EC 2.7.4.8). Catalysed by guanylate kinase: gmk (QPJ95_19555).
4. GDP <=> GTP. ATP + GDP <=> ADP + GTP (R00330, EC 2.7.4.6). Catalysed by nucleoside-diphosphate kinase: ndk (QPJ95_21070).

[Pyrimidine ribonucleotide biosynthesis, UMP => UDP/UTP,CDP/CTP (module M00052, complete in this genome)]
1. UMP <=> UDP. ATP + UMP <=> ADP + UDP (R00158, EC 2.7.4.22). Catalysed by uridylate kinase: pyrH (QPJ95_19110).
2. UDP <=> UTP. ATP + UDP <=> ADP + UTP (R00156, EC 2.7.4.6). Catalysed by nucleoside-diphosphate kinase: ndk.
3. UTP => CTP. ATP + UTP + Ammonia <=> ADP + Orthophosphate + CTP (R00571, EC 6.3.4.2). Catalysed by CTP synthase: QPJ95_12850. Alternatively: ATP + UTP + L-Glutamine + H2O <=> ADP + Orthophosphate + CTP + L-Glutamate (R00573, EC 6.3.4.2). Catalysed by CTP synthase: QPJ95_12850.
4. CTP <=> CDP. ATP + CDP <=> ADP + CTP (R00570, EC 2.7.4.6). Catalysed by nucleoside-diphosphate kinase: ndk.

[Adenine ribonucleotide degradation, AMP => Urate (module M00958, complete in this genome)]
1. AMP => IMP. Reaction R00181. No gene is listed for this step.
2. IMP => Inosine. IMP + H2O <=> Inosine + Orthophosphate (R01126, EC 3.1.3.5). Catalysed by 5'/3'-nucleotidase: surE (QPJ95_00170); 5'-nucleotidase / UDP-sugar diphosphatase: QPJ95_23055.
3. From the substrate of step 1: AMP => Adenosine. AMP + H2O <=> Adenosine + Orthophosphate (R00183, EC 3.1.3.5). Catalysed by 5'/3'-nucleotidase: surE; 5'-nucleotidase / UDP-sugar diphosphatase: QPJ95_23055.
4. Adenosine => Inosine. Adenosine + H2O <=> Inosine + Ammonia (R01560, EC 3.5.4.4). Catalysed by adenosine deaminase: QPJ95_23170; purine-nucleoside/S-methyl-5'-thioadenosine phosphorylase / adenosine deaminase: pgeF (QPJ95_12465).
5. Inosine <=> Hypoxanthine. Inosine + Orthophosphate <=> Hypoxanthine + alpha-D-Ribose 1-phosphate (R01863, EC 2.4.2.1). Catalysed by purine-nucleoside phosphorylase: deoD (QPJ95_04640); purine-nucleoside/S-methyl-5'-thioadenosine phosphorylase / adenosine deaminase: pgeF.
6. Hypoxanthine => Xanthine. Hypoxanthine + NAD+ + H2O <=> Xanthine + NADH + H+ (R01768, EC 1.17.1.4). Catalysed by xanthine dehydrogenase FAD-binding subunit: QPJ95_19325; xanthine dehydrogenase small subunit: xdhA (QPJ95_05365); xanthine dehydrogenase large subunit: xdhB (QPJ95_05370).
7. Xanthine => Urate. Xanthine + NAD+ + H2O <=> Urate + NADH + H+ (R02103, EC 1.17.1.4). Catalysed by xanthine dehydrogenase FAD-binding subunit: QPJ95_19325; xanthine dehydrogenase small subunit: xdhA; xanthine dehydrogenase large subunit: xdhB.

[Adenine ribonucleotide biosynthesis, IMP => ADP,ATP (module M00049, complete in this genome)]
1. IMP => N6-(1,2-Dicarboxyethyl)-AMP. GTP + IMP + L-Aspartate <=> GDP + Orthophosphate + N6-(1,2-Dicarboxyethyl)-AMP (R01135, EC 6.3.4.4). Catalysed by adenylosuccinate synthase: QPJ95_12875.
2. N6-(1,2-Dicarboxyethyl)-AMP => AMP. N6-(1,2-Dicarboxyethyl)-AMP <=> Fumarate + AMP (R01083, EC 4.3.2.2). Catalysed by adenylosuccinate lyase: purB (QPJ95_13205).
3. AMP <=> ADP. ATP + AMP <=> 2 ADP (R00127, EC 2.7.4.3). Catalysed by adenylate kinase: QPJ95_10385, QPJ95_22740.
4. ADP <=> ATP. ATP + NDP <=> ADP + Nucleoside triphosphate (R00331, EC 2.7.4.6). Catalysed by nucleoside-diphosphate kinase: ndk.

[Guanine ribonucleotide degradation, GMP => Urate (module M00959, complete in this genome)]
1. GMP => Guanosine. GMP + H2O <=> Guanosine + Orthophosphate (R01227, EC 3.1.3.5). Catalysed by 5'/3'-nucleotidase: surE; 5'-nucleotidase / UDP-sugar diphosphatase: QPJ95_23055.
2. Guanosine <=> Guanine. Guanosine + Orthophosphate <=> Guanine + alpha-D-Ribose 1-phosphate (R02147, EC 2.4.2.1). Catalysed by purine-nucleoside phosphorylase: deoD; purine-nucleoside/S-methyl-5'-thioadenosine phosphorylase / adenosine deaminase: pgeF.
3. Guanine => Xanthine. Guanine + H2O <=> Xanthine + Ammonia (R01676, EC 3.5.4.3). Catalysed by guanine deaminase: guaD (QPJ95_15230).
4. Xanthine => Urate. Reaction R02103 (QPJ95_19325, xdhA, xdhB), as in step 7 of module M00958.

[Deoxyribonucleotide biosynthesis, ADP/GDP/CDP/UDP => dATP/dGTP/dCTP/dUTP (module M00053, partly present)]
1. ADP => dADP. dADP + Thioredoxin disulfide + H2O <=> Thioredoxin + ADP (R02017, EC 1.17.4.1). Catalysed by ribonucleoside-diphosphate reductase alpha chain: QPJ95_05325, QPJ95_20805.
2. dADP <=> dATP. ATP + dADP <=> ADP + dATP (R01137, EC 2.7.4.6). Catalysed by nucleoside-diphosphate kinase: ndk.
3. New starting compound: GDP => dGDP. dGDP + Thioredoxin disulfide + H2O <=> GDP + Thioredoxin (R02019, EC 1.17.4.1). Catalysed by ribonucleoside-diphosphate reductase alpha chain: QPJ95_05325, QPJ95_20805.
4. dGDP <=> dGTP. ATP + dGDP <=> ADP + dGTP (R01857, EC 2.7.4.6). Catalysed by nucleoside-diphosphate kinase: ndk.
5. New starting compound: CDP => dCDP. dCDP + Thioredoxin disulfide + H2O <=> Thioredoxin + CDP (R02024, EC 1.17.4.1). Catalysed by ribonucleoside-diphosphate reductase alpha chain: QPJ95_05325, QPJ95_20805.
6. dCDP <=> dCTP. ATP + dCDP <=> ADP + dCTP (R02326, EC 2.7.4.6). Catalysed by nucleoside-diphosphate kinase: ndk.
7. New starting compound: UDP <=> dUDP. dUDP + Thioredoxin disulfide + H2O <=> Thioredoxin + UDP (R02018, EC 1.17.4.1). Catalysed by ribonucleoside-diphosphate reductase alpha chain: QPJ95_05325, QPJ95_20805.
8. dUDP <=> dUTP. ATP + dUDP <=> ADP + dUTP (R02331, EC 2.7.4.6). Catalysed by nucleoside-diphosphate kinase: ndk.

[Pyrimidine deoxyribonucleotide biosynthesis, UDP => dTTP (module M00938, partly present)]
1. UDP <=> dUDP. Reaction R02018 (QPJ95_05325, QPJ95_20805), as in step 7 of module M00053.
2. dUDP <=> dUTP. Reaction R02331 (ndk), as in step 8 of module M00053.
3. dUTP => dUMP. dUTP + H2O <=> dUMP + Diphosphate (R02100, EC 3.6.1.23). Catalysed by dUTP diphosphatase: dut (QPJ95_05755).
4. dUMP => dTMP. dUMP + 5,10-Methylenetetrahydrofolate <=> Dihydrofolate + dTMP (R02101, EC 2.1.1.45). Catalysed by thymidylate synthase: QPJ95_15530.
5. dTMP => dTDP. ATP + dTMP <=> ADP + dTDP (R02094, EC 2.7.4.9). Catalysed by dTMP kinase: tmk (QPJ95_02555).
6. dTDP <=> dTTP. ATP + dTDP <=> ADP + dTTP (R02093, EC 2.7.4.6). Catalysed by nucleoside-diphosphate kinase: ndk.

[Further reactions]
* AMP => Adenine. AMP + H2O <=> Adenine + D-Ribose 5-phosphate (R00182, EC 3.2.2.4). Catalysed by AMP nucleosidase: QPJ95_08325.
* Adenine <=> AMP. AMP + Diphosphate <=> Adenine + 5-Phospho-alpha-D-ribose 1-diphosphate (R00190, EC 2.4.2.7). Catalysed by adenine phosphoribosyltransferase: QPJ95_02920.
* Adenine => Hypoxanthine. Adenine + H2O <=> Hypoxanthine + Ammonia (R01244, EC 3.5.4.2). Catalysed by adenine deaminase: ade (QPJ95_08330).
* Hypoxanthine => IMP. IMP + Diphosphate <=> Hypoxanthine + 5-Phospho-alpha-D-ribose 1-diphosphate (R01132, EC 2.4.2.8). Catalysed by hypoxanthine phosphoribosyltransferase: hpt (QPJ95_20695).
* dGTP => Deoxyguanosine. dGTP + H2O <=> Deoxyguanosine + Triphosphate (R01856, EC 3.1.5.1). Catalysed by dGTPase: QPJ95_15915.
* dGMP => Deoxyguanosine. dGMP + H2O <=> Deoxyguanosine + Orthophosphate (R01968, EC 3.1.3.5, 3.1.3.89). Catalysed by 5'/3'-nucleotidase: surE; 5'-nucleotidase: QPJ95_07730; 5'-nucleotidase / UDP-sugar diphosphatase: QPJ95_23055.
* Deoxyguanosine <=> Guanine. Deoxyguanosine + Orthophosphate <=> Guanine + 2-Deoxy-D-ribose 1-phosphate (R01969, EC 2.4.2.1). Catalysed by purine-nucleoside phosphorylase: deoD.
* Guanine => GMP. GMP + Diphosphate <=> Guanine + 5-Phospho-alpha-D-ribose 1-diphosphate (R01229, EC 2.4.2.22, 2.4.2.8). Catalysed by hypoxanthine phosphoribosyltransferase: hpt; xanthine phosphoribosyltransferase: gpt (QPJ95_20840).
* dGMP <=> dGDP. ATP + dGMP <=> ADP + dGDP (R02090, EC 2.7.4.8). Catalysed by guanylate kinase: gmk.
* Cytosine => Uracil. Cytosine + H2O <=> Uracil + Ammonia (R00974, EC 3.5.4.1). Catalysed by cytosine/creatinine deaminase: QPJ95_01455.
* Uracil => UMP. UMP + Diphosphate <=> Uracil + 5-Phospho-alpha-D-ribose 1-diphosphate (R00966, EC 2.4.2.9). Catalysed by uracil phosphoribosyltransferase: upp (QPJ95_23165).
* UMP => Uridine. UMP + H2O <=> Uridine + Orthophosphate (R00963, EC 3.1.3.5). Catalysed by 5'/3'-nucleotidase: surE; 5'-nucleotidase / UDP-sugar diphosphatase: QPJ95_23055.
* CMP => Cytidine. CMP + H2O <=> Cytidine + Orthophosphate (R00511, EC 3.1.3.5). Catalysed by 5'/3'-nucleotidase: surE; 5'-nucleotidase / UDP-sugar diphosphatase: QPJ95_23055.
* CMP <=> CDP. ATP + CMP <=> ADP + CDP (R00512, EC 2.7.4.25). Catalysed by CMP/dCMP kinase: QPJ95_11360.
* Cytidine => Uridine. Cytidine + H2O <=> Uridine + Ammonia (R01878, EC 3.5.4.5). Catalysed by cytidine deaminase: QPJ95_23185.
* dUMP => dUDP. ATP + dUMP <=> ADP + dUDP (R02098, EC 2.7.4.9). Catalysed by dTMP kinase: tmk.
* dUMP => Deoxyuridine. dUMP + H2O <=> Deoxyuridine + Orthophosphate (R02102, EC 3.1.3.5, 3.1.3.89). Catalysed by 5'/3'-nucleotidase: surE; 5'-nucleotidase: QPJ95_07730; 5'-nucleotidase / UDP-sugar diphosphatase: QPJ95_23055.
* Deoxyuridine => dUMP. ATP + Deoxyuridine <=> ADP + dUMP (R02099, EC 2.7.1.21). Catalysed by thymidine kinase: QPJ95_12505.
* dCMP => Deoxycytidine. dCMP + H2O <=> Deoxycytidine + Orthophosphate (R01664, EC 3.1.3.5, 3.1.3.89). Catalysed by 5'/3'-nucleotidase: surE; 5'-nucleotidase: QPJ95_07730; 5'-nucleotidase / UDP-sugar diphosphatase: QPJ95_23055.
* dCMP <=> dCDP. ATP + dCMP <=> ADP + dCDP (R01665, EC 2.7.4.25). Catalysed by CMP/dCMP kinase: QPJ95_11360.
* Deoxycytidine => Deoxyuridine. Deoxycytidine + H2O <=> Deoxyuridine + Ammonia (R02485, EC 3.5.4.5). Catalysed by cytidine deaminase: QPJ95_23185.
* dCTP => dUTP. dCTP + H2O <=> dUTP + Ammonia (R02325, EC 3.5.4.13). Catalysed by dCTP deaminase: QPJ95_22590.
* dTMP => Thymidine. dTMP + H2O <=> Thymidine + Orthophosphate (R01569, EC 3.1.3.5, 3.1.3.89). Catalysed by 5'/3'-nucleotidase: surE; 5'-nucleotidase: QPJ95_07730; 5'-nucleotidase / UDP-sugar diphosphatase: QPJ95_23055.
* Thymidine => dTMP. ATP + Thymidine <=> ADP + dTMP (R01567, EC 2.7.1.21). Catalysed by thymidine kinase: QPJ95_12505.
* Thymidine <=> Thymine. Thymidine + Orthophosphate <=> Thymine + 2-Deoxy-D-ribose 1-phosphate (R01570, EC 2.4.2.4). Catalysed by thymidine phosphorylase: QPJ95_23180.
* dTTP => dTMP. dTTP + H2O <=> dTMP + Diphosphate (R11323, EC 3.6.1.9, 3.6.1.-). Catalysed by nucleoside triphosphate diphosphatase: mazG (QPJ95_21170); nucleoside triphosphate pyrophosphatase: QPJ95_07845, QPJ95_10865.
* Adenosine <=> Adenine. Adenosine + Orthophosphate <=> Adenine + alpha-D-Ribose 1-phosphate (R01561, EC 2.4.2.1). Catalysed by purine-nucleoside phosphorylase: deoD; purine-nucleoside/S-methyl-5'-thioadenosine phosphorylase / adenosine deaminase: pgeF.
* Xanthine => Xanthosine 5'-phosphate. Xanthosine 5'-phosphate + Diphosphate <=> Xanthine + 5-Phospho-alpha-D-ribose 1-diphosphate (R02142, EC 2.4.2.22, 2.4.2.8). Catalysed by hypoxanthine phosphoribosyltransferase: hpt; xanthine phosphoribosyltransferase: gpt.
* Xanthosine 5'-phosphate => Xanthosine. Xanthosine 5'-phosphate + H2O <=> Xanthosine + Orthophosphate (R02719, EC 3.1.3.5). Catalysed by 5'/3'-nucleotidase: surE; 5'-nucleotidase / UDP-sugar diphosphatase: QPJ95_23055.
* Xanthosine <=> Xanthine. Xanthosine + Orthophosphate <=> Xanthine + alpha-D-Ribose 1-phosphate (R02297, EC 2.4.2.1). Catalysed by purine-nucleoside phosphorylase: deoD.
* ATP => AMP. ATP + H2O <=> AMP + Diphosphate (R00087, EC 3.6.1.9). Catalysed by nucleoside triphosphate diphosphatase: mazG.
* GTP => GMP. GTP + H2O <=> GMP + Diphosphate (R00426, EC 3.6.1.9). Catalysed by nucleoside triphosphate diphosphatase: mazG.
* UTP => UMP. UTP + H2O <=> UMP + Diphosphate (R00662, EC 3.6.1.9, 3.6.1.-). Catalysed by nucleoside triphosphate diphosphatase: mazG; nucleoside triphosphate pyrophosphatase: QPJ95_07845, QPJ95_10865.
* CTP => CMP. CTP + H2O <=> CMP + Diphosphate (R00515, EC 3.6.1.9, 3.6.1.-). Catalysed by nucleoside triphosphate diphosphatase: mazG; nucleoside triphosphate pyrophosphatase: QPJ95_07845, QPJ95_10865.
* XTP => Xanthosine 5'-phosphate. XTP + H2O <=> Xanthosine 5'-phosphate + Diphosphate (R02720, EC 3.6.1.66). Catalysed by XTP/dITP diphosphohydrolase: rdgB (QPJ95_07895).
* dIDP <=> dITP. ATP + dIDP <=> ADP + dITP (R03530, EC 2.7.4.6). Catalysed by nucleoside-diphosphate kinase: ndk.
* dITP => 2'-Deoxyinosine 5'-phosphate. dITP + H2O <=> 2'-Deoxyinosine 5'-phosphate + Diphosphate (R03531, EC 3.6.1.66). Catalysed by XTP/dITP diphosphohydrolase: rdgB.
* 2'-Deoxyinosine 5'-phosphate => Deoxyinosine. 2'-Deoxyinosine 5'-phosphate + H2O <=> Deoxyinosine + Orthophosphate (R12958, EC 3.1.3.5, 3.1.3.89). Catalysed by 5'/3'-nucleotidase: surE; 5'-nucleotidase: QPJ95_07730; 5'-nucleotidase / UDP-sugar diphosphatase: QPJ95_23055.
* Deoxyinosine <=> Hypoxanthine. Deoxyinosine + Orthophosphate <=> Hypoxanthine + 2-Deoxy-D-ribose 1-phosphate (R02748, EC 2.4.2.1). Catalysed by purine-nucleoside phosphorylase: deoD.
* IDP <=> ITP. ATP + IDP <=> ADP + ITP (R00722, EC 2.7.4.6). Catalysed by nucleoside-diphosphate kinase: ndk.
* dAMP <=> dADP. ATP + dAMP <=> ADP + dADP (R01547, EC 2.7.4.3). Catalysed by adenylate kinase: QPJ95_10385, QPJ95_22740.
* dAMP => Deoxyadenosine. dAMP + H2O <=> Deoxyadenosine + Orthophosphate (R02088, EC 3.1.3.5, 3.1.3.89). Catalysed by 5'/3'-nucleotidase: surE; 5'-nucleotidase: QPJ95_07730; 5'-nucleotidase / UDP-sugar diphosphatase: QPJ95_23055.
* Deoxyadenosine => Deoxyinosine. Deoxyadenosine + H2O <=> Deoxyinosine + Ammonia (R02556, EC 3.5.4.4). Catalysed by adenosine deaminase: QPJ95_23170.
* Deoxyadenosine <=> Adenine. Deoxyadenosine + Orthophosphate <=> Adenine + 2-Deoxy-D-ribose 1-phosphate (R02557, EC 2.4.2.1). Catalysed by purine-nucleoside phosphorylase: deoD.

[Modules complete in this genome]
* Adenine ribonucleotide biosynthesis, IMP => ADP,ATP (M00049)
* Guanine ribonucleotide biosynthesis, IMP => GDP,GTP (M00050)
* Pyrimidine ribonucleotide biosynthesis, UMP => UDP/UTP,CDP/CTP (M00052)
* Guanine ribonucleotide degradation, GMP => Urate (M00959)
* Adenine ribonucleotide degradation, AMP => Urate (M00958)
